Vitamin B6 metabolism in Listeria monocytogenes
Subsystem of Listeria_monocytogenes_FSL_R2_561 (opencobra/cobratoolbox), a genome-scale metabolic model of Listeria monocytogenes. It holds 4 reactions and 5 genes.

1. Erythrose 4-phosphate dehydrogenase, EC 1.2.1.72
   H2O + NAD+ + D-Erythrose 4-phosphate <=> 2 H+ + NADH + 4-Phospho-D-erythronate  (cytosol)
   Genes: 393126.8.peg.2545

2. Pyridoxine biosynthesis glutamine amidotransferase
   L-glutamine + Glyceraldehyde 3-phosphate + D-ribulose 5-phosphate(2-) => 3 H2O + H+ + phosphate + L-glutamate(1-) + Pyridoxal 5'-phosphate  (cytosol)
   Genes: 393126.8.peg.2189 or 393126.8.peg.2190

3. O-Phospho-4-hydroxy-L-threonine:2-oxoglutarate aminotransferase, EC 2.6.1.52
   L-glutamate(1-) + 2-Oxo-3-hydroxy-4-phosphobutanoate <=> O-Phospho-4-hydroxy-L-threonine + 2-Oxoglutarate  (cytosol)
   Genes: 393126.8.peg.2935

4. 4-Hydroxy-L-threonine synthase, EC 4.2.3, 4.2.3.1
   H2O + O-Phospho-4-hydroxy-L-threonine => 4-Hydroxy-L-threonine + phosphate  (cytosol)
   Genes: 393126.8.peg.2638